Limosilactobacillus reuteri KUB-AC5 GSMM (r-kasidit/synbio-tutorial): Thiamine metabolism
Organism: Limosilactobacillus reuteri
16 reactions and 19 genes.

- ATP + L-Cysteine + 1-deoxy-D-xylulose 5-phosphate + L-Tyrosine → 4-Hydroxy-benzyl alcohol + 4-Methyl-5-(2-phosphoethyl)-thiazole + L-Alanine + AMP + CO2 + H2O + H+ + Diphosphate in the cytosol. thiazole phosphate synthesis, encoded by AC5u0009GL001245.
- 2-Methyl-4-amino-5-hydroxymethylpyrimidine diphosphate + 4-Methyl-5-(2-phosphoethyl)-thiazole + H+ → Diphosphate + Thiamin monophosphate in the cytosol. thiamine-phosphate diphosphorylase (EC 2.5.1.3), encoded by AC5u0009GL000271.
- H2O + Thiamin monophosphate ⇌ Phosphate + Thiamin in the cytosol. alkaline phosphatase (EC 3.1.3.1, 3.1.3.2, 3.1.3.100), encoded by AC5u0009GL000964 or AC5u0009GL001481 or AC5u0009GL002025 or AC5u0009GL000020.
- ATP + Thiamin → AMP + H+ + Thiamine diphosphate in the cytosol. thiamine diphosphokinase (EC 2.7.6.2), encoded by AC5u0009GL000018.
- Thiamine diphosphate → AMP + Thiamin triphosphate in the cytosol. adenylate kinase (EC 2.7.4.3), encoded by AC5u0009GL000309.
- 4-Methyl-5-(2-hydroxyethyl)-thiazole + ATP → 4-Methyl-5-(2-phosphoethyl)-thiazole + ADP + H+ in the cytosol. hydroxyethylthiazole kinase (EC 2.7.1.50), encoded by AC5u0009GL000269.
- MPT synthase sulfurylated small subunit (MoaD-SH) + 1-deoxy-D-xylulose 5-phosphate + Glycine + NADP+ → 4-Methyl-5-(2-phosphoethyl)-thiazole + MPT synthase small subunit MoaD + CO2 + 2 H2O + 2 H+ + NADPH in the cytosol. thiazole phosphate synthesis, encoded by AC5u0009GL001245.
- 5-amino-1-(5-phospho-D-ribosyl)imidazole + H2O → 4-Amino-5-hydroxymethyl-2-methylpyrimidine + Glycolaldehyde + 0.5 O2 + Phosphate in the cytosol. 4-amino-5-hydroxymethyl-2-methylpyrimidine synthetase (EC 4.1.99.17), encoded by AC5u0009GL001190.
- 4-Amino-5-hydroxymethyl-2-methylpyrimidine + ATP → 4-Amino-2-methyl-5-phosphomethylpyrimidine + ADP + H+ in the cytosol. hydroxymethylpyrimidine kinase (ATP) (EC 2.7.1.49), encoded by AC5u0009GL000270 or AC5u0009GL000843 or AC5u0009GL001072.
- 4-Amino-2-methyl-5-phosphomethylpyrimidine + ATP → 2-Methyl-4-amino-5-hydroxymethylpyrimidine diphosphate + ADP in the cytosol. phosphomethylpyrimidine kinase (EC 2.7.4.7), encoded by AC5u0009GL000270 or AC5u0009GL000843 or AC5u0009GL001072.
- H2O + ITP → H+ + IDP + Phosphate in the cytosol. Nucleoside-triphosphatase (ITP) (EC 3.6.1.-, 3.6.1.5), encoded by AC5u0009GL000020.
- GTP + H2O → GDP + H+ + Phosphate in the cytosol. Nucleoside-triphosphatase (GTP) (EC 3.6.5.6, 3.6.5.3, 3.6.5.5, 3.6.5.4, 3.6.1.15, 3.6.5.2, 3.6.5.1, 3.6.1.5), encoded by AC5u0009GL001268 or AC5u0009GL000020 or AC5u0009GL001352 or AC5u0009GL000958.
- CTP + H2O → CDP + H+ + Phosphate in the cytosol. Nucleoside-triphosphatase (CTP) (EC 3.6.1.15, 3.6.1.5), encoded by AC5u0009GL000020.
- [2Fe-1S] desulfurated iron-sulfur cluster + IscS with bound sulfur + IscU scaffold protein → 4 H+ + IscS sulfur acceptor protein + IscU with bound [2Fe-2S] cluster in the cytosol. ISC [2Fe-2S] regeneration, encoded by AC5u0009GL001759 and (AC5u0009GL000683 or AC5u0009GL001347).
- L-Cysteine + IscS sulfur acceptor protein → L-Alanine + IscS with bound sulfur in the cytosol. ISC Cysteine desulfuration, encoded by AC5u0009GL000683 or AC5u0009GL001347.
- 2 Fe2+ + FADH2 + 2 IscS with bound sulfur + IscU scaffold protein → FAD + 6 H+ + 2 IscS sulfur acceptor protein + IscU with bound [2Fe-2S] cluster in the cytosol. ISC [2Fe-2S] Synthesis, encoded by (AC5u0009GL000683 or AC5u0009GL001347) and AC5u0009GL001759.

Genes: AC5u0009GL000271, AC5u0009GL000270, AC5u0009GL000843, AC5u0009GL001072, AC5u0009GL001245, AC5u0009GL000269, AC5u0009GL001190, AC5u0009GL000018, AC5u0009GL000964, AC5u0009GL001481, AC5u0009GL002025, AC5u0009GL000020, AC5u0009GL000309, AC5u0009GL001759, AC5u0009GL000683, AC5u0009GL001347, AC5u0009GL001268, AC5u0009GL001352, AC5u0009GL000958